One subsystem of C_acetobutylicum (DriesClose/Validation-PaRMMoSaHN), a genome-scale metabolic model of an organism or community that the file does not name: 3 reactions and 2 genes.

1. S-Adenosyl-L-methionine:zymosterol C-methyltransferase, EC 2.1.1.41
   S-Adenosyl-L-methionine + Zymosterol → H+ + S-Adenosyl-homocysteine + Fecosterol  (cytosol)
   Genes: BCPNCO_04645

2. ergosterol:NADP+ Delta24(24(1))-oxidoreductase, EC 1.3.1.71
   H+ + NADPH + 5,7,22,24(28)-Ergostatetraenol → NADP + Ergosterol  (cytosol)
   Genes: BCPNCO_05510

3. rxn07312, EC 2.1.1.41
   S-Adenosyl-L-methionine + Cycloartenol → H+ + S-Adenosyl-homocysteine + 24-Methylenecycloartanol  (cytosol)
   Genes: BCPNCO_04645

Subsystem: 24-epi-campesterol, fucosterol, and clionasterol biosynthesis (diatoms)